GCF_001423055 (apachecolab/GEM-Generation-Pipeline): Nucleotide Metabolism
Organism: an organism or community that the file does not name
6 reactions and 6 genes.
The model file names no subsystems; reactions are grouped by the subsystem or pathway that their identifiers have in BiGG, VMH, KEGG or MetaCyc, so a group may be only a fragment of its pathway.

1. Adenylate kinase (Inorganic triphosphate) (ADK2), EC 2.7.4.3
   AMP + Inorganic triphosphate ⇌ ADP + Diphosphate  (cytosol)
   Genes: WP_055787128.1 or WP_055791888.1
   MetaNetX MNXR95451

2. CMP deaminase (CMPDAi), EC 3.5.4.12
   CMP + H2O + H+ → Ammonium + UMP  (cytosol)
   Genes: WP_200931038.1
   MetaNetX MNXR96803

3. CTP synthase  NH3 (CTPS1), EC 6.3.4.2
   ATP + Ammonium + UTP → ADP + CTP + 2 H+ + Phosphate  (cytosol)
   Genes: WP_235577287.1
   Rhea 16597, 16598; KEGG R00571; MetaNetX MNXR96944

4. Deoxyribokinase (DRBK_1)
   ATP + Deoxyribose → 2-Deoxy-D-ribose 5-phosphate + ADP + H+  (cytosol)

5. Glutamyl-tRNA synthetase (GLUTRS_3)
   ATP + L-Glutamate + TRNA (Glu) → AMP + L-Glutamyl-tRNA(Glu) + Diphosphate  (cytosol)
   Genes: WP_055793497.1

6. 5-Methylcytosine aminohydrolase (MCSNAH), EC 3.5.4.1
   5-Methylcytosine + H2O + H+ → Ammonium + Thymine  (cytosol)
   Genes: WP_082481351.1
   Rhea 30759, 30760; KEGG R01411; MetaNetX MNXR101425

Genes: WP_055787128.1, WP_055791888.1, WP_200931038.1, WP_235577287.1, WP_055793497.1, WP_082481351.1